Purine and Pyrimidine Biosynthesis in an organism or community that the file does not name
Subsystem of zebraGEM2_model (sysbiolux/IDARE-QuickStart), a genome-scale metabolic model of an organism or community that the file does not name. It holds 17 reactions and 17 genes.
The model file names no subsystems; reactions are grouped by the subsystem or pathway that their identifiers have in BiGG, VMH, KEGG or MetaCyc, so a group may be only a fragment of its pathway.

- ATP + L-Glutamine + H2O + UTP => ADP + CTP + L-Glutamate + Phosphate in the cytoplasm. UTP:L-glutamine amido-ligase (ADP-forming) [cytosol] (EC 6.3.4.2), encoded by ctps1a.
- Orotidine 5'-phosphate => CO2 + UMP in the cytoplasm. orotidine-5'-phosphate carboxy-lyase (UMP-forming) [cytosol] (EC 4.1.1.23), encoded by umps.
- L-Aspartate + Carbamoyl phosphate <=> N-Carbamoyl-L-aspartate + Phosphate in the cytoplasm. carbamoyl-phosphate:L-aspartate carbamoyltransferase [cytosol] (EC 2.1.3.2), encoded by cad.
- (S)-Dihydroorotate + H2O <=> N-Carbamoyl-L-aspartate in the cytoplasm. (S)-dihydroorotate amidohydrolase [cytosol] (EC 3.5.2.3), encoded by cad.
- Orotidine 5'-phosphate + Diphosphate <=> Orotate + 5-Phospho-alpha-D-ribose 1-diphosphate in the cytoplasm. Orotidine-5'-phosphate:diphosphate phospho-alpha-D-ribosyl-transferase [cytosol] (EC 2.4.2.10), encoded by umps.
- L-Glutamine + H2O + 5-Phospho-alpha-D-ribose 1-diphosphate => L-Glutamate + Diphosphate + 5-Phospho-beta-D-ribosylamine in the cytoplasm. 5-phosphoribosylamine:diphosphate phospho-alpha-D-ribosyltransferase (glutamate-amidating) [cytosol] (EC 2.4.2.14), encoded by ppat.
- 10-Formyltetrahydrofolate + N1-(5-Phospho-D-ribosyl)glycinamide <=> N2-Formyl-N1-(5-phospho-D-ribosyl)glycinamide + 5,6,7,8-Tetrahydrofolate in the cytoplasm. 10-Formyltetrahydrofolate:5'-phosphoribosylglycinamide formyltransferase [cytosol] (EC 2.1.2.2), encoded by gart.
- ATP + N2-Formyl-N1-(5-phospho-D-ribosyl)glycinamide + L-Glutamine + H2O => ADP + 2-(Formamido)-N1-(5-phospho-D-ribosyl)acetamidine + L-Glutamate + Phosphate in the cytoplasm. 5'-Phosphoribosylformylglycinamide:L-glutamine amido-ligase (ADP-forming) [cytosol] (EC 6.3.5.3), encoded by pfas.
- ATP + 2-(Formamido)-N1-(5-phospho-D-ribosyl)acetamidine => ADP + 5-amino-1-(5-phospho-D-ribosyl)imidazole + Phosphate in the cytoplasm. 2-(Formamido)-N1-(5-phosphoribosyl)acetamidine cyclo-ligase (ADP-forming) [cytosol] (EC 6.3.3.1), encoded by gart.
- (S)-2-[5-Amino-1-(5-phospho-D-ribosyl)imidazole-4-carboxamido]succinate <=> 5-Amino-1-(5-Phospho-D-ribosyl)imidazole-4-carboxamide + Fumarate in the cytoplasm. 1-(5'-Phosphoribosyl)-5-amino-4-(N-succinocarboxamide)-imidazole AMP-lyase [cytosol] (EC 4.3.2.2), encoded by adsl.
- 10-Formyltetrahydrofolate + 5-Amino-1-(5-Phospho-D-ribosyl)imidazole-4-carboxamide => 5-Formamido-1-(5-phospho-D-ribosyl)imidazole-4-carboxamide + 5,6,7,8-Tetrahydrofolate in the cytoplasm. 10-Formyltetrahydrofolate:5'-phosphoribosyl-5-amino-4-imidazolecarboxamide formyltransferase [cytosol] (EC 2.1.2.3), encoded by atic.
- H2O + IMP <=> 5-Formamido-1-(5-phospho-D-ribosyl)imidazole-4-carboxamide in the cytoplasm. IMP 1,2-hydrolase (decyclizing) [cytosol] (EC 2.1.2.3, 3.5.4.10), encoded by atic.
- N6-(1,2-Dicarboxyethyl)-AMP <=> AMP + Fumarate in the cytoplasm. N6-(1,2-dicarboxyethyl)AMP AMP-lyase (fumarate-forming) [cytosol] (EC 4.3.2.2), encoded by adsl.
- H2O + IMP + Nicotinamide adenine dinucleotide => proton + Nicotinamide adenine dinucleotide - reduced + Xanthosine 5'-phosphate in the cytoplasm. IMP:NAD+ oxidoreductase [cytosol] (EC 1.1.1.205), encoded by impdh1b or impdh1a or impdh2.
- ATP + L-Glutamine + H2O + Xanthosine 5'-phosphate => AMP + L-Glutamate + GMP + Diphosphate in the cytoplasm. Xanthosine-5'-phosphate:L-glutamine amido-ligase (AMP-forming) [cytosol] (EC 6.3.5.2), encoded by gmps.
- GMP + proton + Nicotinamide adenine dinucleotide phosphate - reduced => IMP + Nicotinamide adenine dinucleotide phosphate + Ammonia in the cytoplasm. inosine-5'-phosphate:NADP+ oxidoreductase (aminating); [cytosol] (EC 1.7.1.7), encoded by gmpr2 or gmpr.
- L-Aspartate + GTP + IMP => N6-(1,2-Dicarboxyethyl)-AMP + GDP + Phosphate in the cytoplasm. IMP:L-aspartate ligase (GDP-forming) [cytosol] (EC 6.3.4.4), encoded by adss or adssl1 or adssl.

Genes: ctps1a, umps, ppat, adsl, atic, impdh1b, impdh1a, impdh2, gmpr2, gmpr, adss, adssl1, adssl, gmps, cad, gart, pfas